One subsystem of AGORA2 Klebsiella pneumoniae UHKPC24, a genome-scale metabolic model of Klebsiella pneumoniae UHKPC24, version 2.01: 3 reactions and 4 genes.
Reactions are grouped by the subsystem they have in other AGORA2 strains.

1. 6, 7-Dihydropteridine Reductase, EC 1.5.1.34
   6,7-dihydrobiopterin + H+ + NADH -> NAD+ + 5,6,7,8-tetrahydrobiopterin  (cytoplasm)
   Genes: HK35_RS18230
   MetaNetX MNXR97436

2. GTP Cyclohydrolase I, EC 3.5.4.16
   GTP + H2O -> 7,8-dihydroneopterin 3-triphosphate(4-) + Formate + H+  (cytoplasm)
   Genes: HK35_RS00270 or WP_002912741.1 or HK35_RS00455
   Rhea 17476; KEGG R00424; MetaNetX MNXR100453

3. NADPH:6, 7-Dihydropteridine Oxidoreductase Ec:1.5.1.34
   6,7-dihydrobiopterin + H+ + NADPH -> NADP+ + 5,6,7,8-tetrahydrobiopterin  (cytoplasm)
   Genes: HK35_RS18230
   MetaNetX MNXR105334

Subsystem: Tetrahydrobiopterin metabolism